One subsystem of Model Exported from COBRA Toolbox (emilpaulitz/PCM), a genome-scale metabolic model of an organism or community that the file does not name: 4 reactions and 6 genes.

- O2, oxygen [chloroplast] + 2 H+, proton [chloroplast] + 2 Reduced ferredoxin [chloroplast] + [GP0401] PG(18:1(9Z)/16:0), prokaryotic [chloroplastMembrane] -> 2 H2O, water [chloroplast] + 2 Oxidized ferredoxin [chloroplast] + [GP0401] PG(18:1(9Z)/16:1(3E)), prokaryotic [chloroplastMembrane]. palmitoyl-glycerolipid 3-E-desaturase (EC 1.14.19.43), encoded by ATAre_6_2G22430 or ATAre_6_4G34040.
- H2O, water [chloroplast] + [GP0501] PGP(18:1(9Z)/16:0), prokaryotic [chloroplastMembrane] -> Orthophosphate [chloroplast] + [GP0401] PG(18:1(9Z)/16:0), prokaryotic [chloroplastMembrane]. phosphatidylglycerol-phosphate phosphatase (EC 3.1.3.27), encoded by ATAre_6_3G53700.
- O2, oxygen [chloroplast] + 2 H+, proton [chloroplast] + 2 Reduced ferredoxin [chloroplast] + [GP0401] PG(18:1(9Z)/16:1(3E)), prokaryotic [chloroplastMembrane] -> 2 H2O, water [chloroplast] + 2 Oxidized ferredoxin [chloroplast] + [GP0401] PG(18:2(9Z,12Z)/16:1(3E)), prokaryotic [chloroplastMembrane]. omega-6 fatty acid desaturase, chloroplastic (EC 1.14.19.23), encoded by ATAre_6_4G37940.
- O2, oxygen [chloroplast] + 2 H+, proton [chloroplast] + 2 Reduced ferredoxin [chloroplast] + [GP0401] PG(18:2(9Z,12Z)/16:1(3E)), prokaryotic [chloroplastMembrane] -> 2 H2O, water [chloroplast] + 2 Oxidized ferredoxin [chloroplast] + [GP0401] PG(18:3(9Z,12Z,15Z)/16:1(3E)), prokaryotic [chloroplastMembrane]. sn-2 acyl-lipid omega-3 desaturase, chloroplastic (EC 1.14.19.35), encoded by ATAre_6_3G19990 or ATAre_6_5G14330. PMID 15545277.

Subsystem: phosphatidylglycerol synthesis, chloroplast